One subsystem of 4_Group3_ENRICHMENT (AuReMe/MeneVal), a genome-scale metabolic model of an organism or community that the file does not name: 3 reactions and 5 genes.
The model file names no subsystems; reactions are grouped by the subsystem or pathway that their identifiers have in BiGG, VMH, KEGG or MetaCyc, so a group may be only a fragment of its pathway.

- β-nicotinate D-ribonucleotide + 5-methoxybenzimidazole → 5-methoxybenzimidazole ribotide phosphate + H+ + nicotinate in the cytosol. Nicotinate-nucleotide--dimethylbenzimidazole phosphoribosyltransferase, encoded by (c2477) or (c1396) or (c1395).
- adenosylcobinamide-GDP + 5-methoxybenzimidazole ribotide phosphate → GMP + Coα-[α-(5-methoxybenzimidazolyl)]-Coβ-adenosylcobamide 5'-phosphate + H+ in the cytosol. Cobalamin [5'-phosphate] synthase, encoded by c2478.
- H2O + Coα-[α-(5-methoxybenzimidazolyl)]-Coβ-adenosylcobamide 5'-phosphate → phosphate + Coα-[α-(5-methoxybenzimidazolyl)]-Coβ-adenosylcobamide in the cytosol. Alpha-ribazole-5'-phosphate phosphatase, encoded by c0729.

Genes: c2477, c1396, c1395, c2478, c0729

Subsystem: 5-methoxybenzimidazolyl adenosylcobamide biosynthesis from adenosylcobinamide-GDP